Sulfur metabolism in Rickettsia prowazekii str. Katsinyian
Subsystem of Path2Models BMID000000141703, a genome-scale metabolic model of Rickettsia prowazekii str. Katsinyian. It holds 2 reactions and 1 gene.
The model assigns no subsystems; reactions are grouped by the KEGG pathway of their KEGG reaction, so a group may be only a fragment of its pathway. Arrows are two-way because the pipeline did not curate directions.

- H2O + 3'-phosphoadenosine-5'-phosphosulfate ⇌ adenosine 5'-phosphosulfate + phosphate in the intracellular. 3'-Phospho-5'-adenylyl sulfate 3'-phosphohydrolase (EC 3.1.3.7), encoded by M9Y_01450.
- H(+) + 3'-phosphoadenosine-5'-phosphosulfate + ADP ⇌ adenosine 5'-phosphosulfate + ATP in the intracellular. ATP:adenylylsulfate 3'-phosphotransferase (EC 2.7.1.25), encoded by M9Y_01450.